Arginine biosynthesis in Saccharomyces cerevisiae S288C
Subsystem of Model Exported from COBRA Toolbox (hongzhonglu/yeast_GEM_multi_omics_analysis), a genome-scale metabolic model of Saccharomyces cerevisiae S288C. It holds 8 reactions and 7 genes.

- ATP + N-acetyl-L-glutamate → ADP + N-acetyl-L-gamma-glutamyl phosphate in the cytoplasm. acetylglutamate kinase, encoded by ARG56 [YER069W].
- H+ + N-acetyl-L-gamma-glutamyl phosphate + NADPH → 2-acetamido-5-oxopentanoate + NADP(+) + phosphate in the cytoplasm. N-acetyl-g-glutamyl-phosphate reductase, encoded by ARG56 [YER069W].
- 2-acetamido-5-oxopentanoate + L-glutamate → 2-oxoglutarate + N(2)-acetyl-L-ornithine in the cytoplasm. acteylornithine transaminase, encoded by ARG8 [YOL140W].
- L-glutamate + N(2)-acetyl-L-ornithine → N-acetyl-L-glutamate + ornithine in the cytoplasm. ornithine transacetylase, encoded by ARG7 [YMR062C].
- H2O + L-arginine → ornithine + urea in the cytoplasm. arginase, encoded by CAR1 [YPL111W].
- carbamoyl phosphate + ornithine → H+ + L-citrulline + phosphate in the cytoplasm. ornithine carbamoyltransferase, encoded by ARG3 [YJL088W].
- ATP + L-aspartate + L-citrulline ⇌ (N(omega)-L-arginino)succinic acid + AMP + diphosphate + H+ in the cytoplasm. argininosuccinate synthase, encoded by ARG1 [YOL058W]. MetaNetX ID curated (PR #220)
- (N(omega)-L-arginino)succinic acid ⇌ fumarate + L-arginine in the cytoplasm. argininosuccinate lyase, encoded by ARG4 [YHR018C]. MetaNetX ID curated (PR #220)

Genes: ARG56, ARG8, CAR1, ARG4, ARG1, ARG3, ARG7